AGORA2 Campylobacter jejuni subsp jejuni 1997 11: Heme synthesis
Organism: Campylobacter jejuni subsp jejuni 1997 11
8 reactions and 9 genes.

- Fe2+ + Protoporphyrin → 2 H+ + Protoheme in the cytosol. Ferrochelatase, Cytosol, encoded by CJE23_RS00450.
- L-Glutamate 1-semialdehyde ⇌ 5-Amino-4-oxopentanoate in the cytosol. glutamate-1-semialdehyde aminotransferase (EC 5.4.3.8), encoded by CJE23_RS03835.
- 2 5-Amino-4-oxopentanoate → 2 H2O + H+ + Porphobilinogen in the cytosol. Porphobilinogen Synthase (EC 4.2.1.24), encoded by CJE23_RS04805.
- H2O + 4 Porphobilinogen → Hydroxymethylbilane + 4 Ammonium in the cytosol. Hydroxymethylbilane Synthase (EC 2.5.1.61, 4.3.1.8), encoded by CJE23_RS04065.
- Hydroxymethylbilane → H2O + Uroporphyrinogen III in the cytosol. Uroporphyrinogen-Iii Synthase (EC 4.2.1.75), encoded by (WP_002856298.1 or CJE23_RS05180) or WP_002855354.1.
- 4 H+ + Uroporphyrinogen III → 4 CO2 + Coproporphyrinogen III in the cytosol. Uroporphyrinogen Decarboxylase (Uroporphyrinogen Iii) (EC 4.1.1.37), encoded by CJE23_RS07940.
- Coproporphyrinogen III + 2 H+ + O2 → 2 CO2 + 2 H2O + Protoporphyrinogen IX in the cytosol. Coproporphyrinogen Oxidase (O2 Required) (EC 1.3.3.3), encoded by CJE23_RS03895.
- UroporphyrinogenI + 4 H+ → 4 CO2 + Coproporphyrinogen I in the cytosol. uroporphyrinogen decarboxylase (uroporphyrinogen I) (EC 4.1.1.37), encoded by CJE23_RS07940.

Genes: CJE23_RS03895, CJE23_RS00450, CJE23_RS03835, CJE23_RS04065, CJE23_RS04805, WP_002856298.1, CJE23_RS05180, WP_002855354.1, CJE23_RS07940